Path2Models BMID000000142042: Phenylalanine metabolism
Organism: Streptococcus gallolyticus (strain UCN34)
5 reactions and 3 genes.
The model assigns no subsystems; reactions are grouped by the KEGG pathway of their KEGG reaction, so a group may be only a fragment of its pathway. Arrows are two-way because the pipeline did not curate directions.

1. L-Phenylalanine:2-oxoglutarate aminotransferase (MNXR32168_i), EC 2.6.1.1, 2.6.1.24, 2.6.1.42, 2.6.1.5, 2.6.1.57, 2.6.1.58, 2.6.1.60, 2.6.1.7, 2.6.1.9
   2-oxoglutarate + L-phenylalanine <-> keto-phenylpyruvate + L-glutamate  (intracellular)
   Genes: GALLO_0847 or GALLO_1473

2. L-phenylalanine:NAD+ oxidoreductase (deaminating) (MNXR7121_i), EC 1.4.1.20, 1.4.1.9
   H2O + NAD(+) + L-phenylalanine <-> H(+) + NADH(2-) + NH4(+) + keto-phenylpyruvate  (intracellular)
   Genes: GALLO_0847 or GALLO_1473

3. acetaldehyde:NAD+ oxidoreductase (CoA-acetylating) (MNXR353_i), EC 1.2.1.10
   H(+) + NADH(2-) + acetyl-CoA(4-) <-> CoA + acetaldehyde + NAD(+)  (intracellular)
   Genes: GALLO_0220

4. L-Phenylalanine:oxygen oxidoreductase (deaminating) (MNXR10200_i), EC 1.4.3.2
   H2O + dioxygen + L-phenylalanine <-> NH4(+) + keto-phenylpyruvate + hydrogen peroxide  (intracellular)
   Genes: GALLO_0847 or GALLO_1473

5. L-phenylalanine:pyruvate aminotransferase (MNXR8072_i), EC 2.6.1.58
   pyruvate + L-phenylalanine <-> keto-phenylpyruvate + L-alanine zwitterion  (intracellular)
   Genes: GALLO_0847 or GALLO_1473